1262898.0 (lanl/friendlyNets): Pentose and glucuronate interconversions
Organism: Faecalibacterium sp. CAG:82
10 reactions and 9 genes.
The model file names no subsystems; reactions are grouped by the subsystem or pathway that their identifiers have in BiGG, VMH, KEGG or MetaCyc, so a group may be only a fragment of its pathway.

1. 5-Dehydro-4-deoxy-D-glucuronate ketol-isomerase (rxn03043_c0), EC 5.3.1.17
   5-Dehydro-4-deoxy-D-glucuronate <-> 2,5-Diketo-3-deoxy-D-gluconate  (cytosol)
   Genes: CDC28744.1

2. 2-Dehydro-3-deoxy-D-gluconate:NAD+ 5-oxidoreductase (rxn01124_c0), EC 1.1.1.125, 1.1.1.127
   NAD + 2-keto-3-deoxygluconate <-> NADH + H+ + 2,5-Diketo-3-deoxy-D-gluconate  (cytosol)
   Genes: CDC28742.1

3. UTP:alpha-D-glucose-1-phosphate uridylyltransferase (rxn00213_c0), EC 2.7.7.9
   UTP + Glucose-1-phosphate -> UDP-glucose + PPi  (cytosol)
   Genes: CDC27509.1

4. D-Galacturonate aldose-ketose-isomerase (rxn01457_c0), EC 5.3.1.12
   D-Galacturonate <-> D-Tagaturonate  (cytosol)
   Genes: CDC30698.1 or CDC30459.1

5. D-Altronate:NAD+ 3-oxidoreductase (rxn01857_c0), EC 1.1.1.58
   D-Altronate + NAD <-> NADH + H+ + D-Tagaturonate  (cytosol)
   Genes: CDC30458.1

6. D-Galacturonate aldose-ketose-isomerase (rxn15293_c0), EC 5.3.1.12
   galacturonate <-> D-Tagaturonate  (cytosol)
   Genes: CDC30698.1 or CDC30459.1

7. D-altronate hydro-lyase (2-dehydro-3-deoxy-D-gluconate-forming) (rxn01122_c0), EC 4.2.1.7
   D-Altronate -> H2O + 2-keto-3-deoxygluconate  (cytosol)
   Genes: CDC30528.1

8. D-Mannonate:NAD+ 5-oxidoreductase (rxn01775_c0), EC 1.1.1.57
   D-Mannonate + NAD <-> D-Fructuronate + NADH + H+  (cytosol)
   Genes: CDC28763.1

9. D-glucuronate aldose-ketose-isomerase (rxn01080_c0), EC 5.3.1.12
   Glucuronate <-> D-Fructuronate  (cytosol)
   Genes: CDC30698.1 or CDC30459.1

10. D-mannonate hydro-lyase (rxn03885_c0), EC 4.2.1.8
   D-Mannonate -> H2O + 2-keto-3-deoxygluconate  (cytosol)
   Genes: CDC28760.1